# Metabolic pathways - Thiomicrolovo sulfuroxydans (part 5 of 5)
KEGG pathway tsul01100
Organism: Thiomicrolovo sulfuroxydans (Prokaryotes > Bacteria > Campylobacterota > Thiomicrolovo)
Derived from the reference map by orthology, which does not show that the pathway is active here.
Only part of this genome's gene assignments is listed here.

## Further reactions
* (S)-5-Amino-3-oxohexanoic acid <=> L-3-Aminobutyryl-CoA. (S)-5-Amino-3-oxohexanoic acid + Acetyl-CoA <=> L-3-Aminobutyryl-CoA + Acetoacetate (R10564, EC 2.3.1.247). Catalysed by 3-keto-5-aminohexanoate cleavage enzyme: LOH54_09030.
* Glutaconyl-1-CoA <=> Crotonoyl-CoA. Glutaconyl-1-CoA <=> Crotonoyl-CoA + CO2 (R03028, EC 1.3.8.6, 7.2.4.5). Catalysed by carboxybiotin decarboxylase: LOH54_03770.
* L-Serine <=> D-Serine (R00589, EC 5.1.1.10). Catalysed by amino-acid racemase: LOH54_04285.
* L-Serine <=> 5,10-Methylenetetrahydromethanopterin. L-Serine + 5,6,7,8-Tetrahydromethanopterin <=> 5,10-Methylenetetrahydromethanopterin + Glycine + H2O (R09099, EC 2.1.2.1). Catalysed by glycine hydroxymethyltransferase: LOH54_06990.
* N-Acetyl-D-glucosamine <=> N-Acetyl-alpha-D-glucosamine 1-phosphate. N-Acetyl-D-glucosamine + ATP <=> N-Acetyl-alpha-D-glucosamine 1-phosphate + ADP (R08968, EC 2.7.1.162, 2.7.1.-). Catalysed by N-acetylmuramate 1-kinase: LOH54_08955.
* Chitobiose <=> N-Acetyl-D-glucosamine. Chitobiose + H2O <=> 2 N-Acetyl-D-glucosamine (R00022, EC 3.2.1.52). Catalysed by beta-N-acetylhexosaminidase: LOH54_08990.
* Uroporphyrinogen I <=> Coproporphyrinogen I. Uroporphyrinogen I <=> Coproporphyrinogen I + 4 CO2 (R04972, EC 4.1.1.37). Catalysed by uroporphyrinogen decarboxylase: hemE.
* Heme <=> Heme O. Heme + H2O + trans,trans-Farnesyl diphosphate <=> Heme O + Diphosphate (R07411, EC 2.5.1.141). Catalysed by heme o synthase: LOH54_01805.
* Hydroxyproline <=> L-1-Pyrroline-3-hydroxy-5-carboxylate. Hydroxyproline + NAD+ <=> L-1-Pyrroline-3-hydroxy-5-carboxylate + NADH + H+ (R03291, EC 1.5.1.2). Catalysed by pyrroline-5-carboxylate reductase: LOH54_10565.
* Hydroxyproline <=> L-1-Pyrroline-3-hydroxy-5-carboxylate. Hydroxyproline + NADP+ <=> L-1-Pyrroline-3-hydroxy-5-carboxylate + NADPH + H+ (R03293, EC 1.5.1.2). Catalysed by pyrroline-5-carboxylate reductase: LOH54_10565.
* alpha-D-Ribose 1-phosphate <=> D-Ribose 5-phosphate (R01057, EC 5.4.2.2). Catalysed by phosphoglucomutase: pgm; phosphomannomutase / phosphoglucomutase: LOH54_11480.
* UMP <=> UTP. UTP + H2O <=> UMP + Diphosphate (R00662, EC 3.6.1.-). Catalysed by nucleoside triphosphate pyrophosphatase: maf.
* UMP <=> Uridine. UMP + H2O <=> Uridine + Orthophosphate (R00963, EC 3.1.3.5). Catalysed by 5'-nucleotidase: LOH54_07380; 5'/3'-nucleotidase: surE.
* UMP <=> Uracil. UMP + Diphosphate <=> Uracil + 5-Phospho-alpha-D-ribose 1-diphosphate (R00966, EC 2.4.2.9). Catalysed by uracil phosphoribosyltransferase: upp (LOH54_01925).
* Thiamin diphosphate <=> Thiamin triphosphate. Thiamin diphosphate + ADP <=> Thiamin triphosphate + AMP (R11319, EC 2.7.4.3). Catalysed by adenylate kinase: adk, LOH54_06480.
* Inositol 1-phosphate <=> myo-Inositol. Inositol 1-phosphate + H2O <=> myo-Inositol + Orthophosphate (R01185, EC 3.1.3.25). Catalysed by myo-inositol-1(or 4)-monophosphatase: LOH54_00160.
* 2-Polyprenyl-6-methoxy-1,4-benzoquinone <=> 2-Polyprenyl-3-methyl-6-methoxy-1,4-benzoquinone. 2-Polyprenyl-6-methoxy-1,4-benzoquinone + S-Adenosyl-L-methionine <=> 2-Polyprenyl-3-methyl-6-methoxy-1,4-benzoquinone + S-Adenosyl-L-homocysteine (R08774). Catalysed by demethylmenaquinone methyltransferase / 2-methoxy-6-polyprenyl-1,4-benzoquinol methylase: ubiE.
* Links Ubiquinol and Ubiquinone. 2 Ubiquinol + Oxygen + 4 H+ <=> 2 Ubiquinone + 2 H2O + 4 H+ (R11325, EC 7.1.1.7). Catalysed by cytochrome bd ubiquinol oxidase subunit I: LOH54_01665; cytochrome bd ubiquinol oxidase subunit II: cydB (LOH54_01660).
* meso-2,6-Diaminoheptanedioate <=> UDP-N-acetylmuramoyl-L-alanyl-gamma-D-glutamyl-meso-2,6-diaminopimelate. ATP + UDP-N-acetylmuramoyl-L-alanyl-D-glutamate + meso-2,6-Diaminoheptanedioate <=> ADP + Orthophosphate + UDP-N-acetylmuramoyl-L-alanyl-gamma-D-glutamyl-meso-2,6-diaminopimelate (R02788, EC 6.3.2.13). Catalysed by UDP-N-acetylmuramoyl-L-alanyl-D-glutamate--2,6-diaminopimelate ligase: LOH54_11845.
* UDP-N-acetylmuramoyl-L-alanyl-gamma-D-glutamyl-meso-2,6-diaminopimelate <=> UDP-N-acetylmuramoyl-L-alanyl-D-glutamyl-6-carboxy-L-lysyl-D-alanyl-D-alanine. ATP + UDP-N-acetylmuramoyl-L-alanyl-gamma-D-glutamyl-meso-2,6-diaminopimelate + D-Alanyl-D-alanine <=> ADP + Orthophosphate + UDP-N-acetylmuramoyl-L-alanyl-D-glutamyl-6-carboxy-L-lysyl-D-alanyl-D-alanine (R04617, EC 6.3.2.10). Catalysed by UDP-N-acetylmuramoyl-tripeptide--D-alanyl-D-alanine ligase: LOH54_04435.
* UDP-N-acetylmuramoyl-L-alanyl-D-glutamyl-6-carboxy-L-lysyl-D-alanyl-D-alanine <=> Undecaprenyl-diphospho-N-acetylmuramoyl-L-alanyl-D-glutamyl-meso-2,6-diaminopimeloyl-D-alanyl-D-alanine. UDP-N-acetylmuramoyl-L-alanyl-D-glutamyl-6-carboxy-L-lysyl-D-alanyl-D-alanine + di-trans,poly-cis-Undecaprenyl phosphate <=> UMP + Undecaprenyl-diphospho-N-acetylmuramoyl-L-alanyl-D-glutamyl-meso-2,6-diaminopimeloyl-D-alanyl-D-alanine (R05630, EC 2.7.8.13). Catalysed by phospho-N-acetylmuramoyl-pentapeptide-transferase: mraY (LOH54_02290).
* Undecaprenyl-diphospho-N-acetylmuramoyl-L-alanyl-D-glutamyl-meso-2,6-diaminopimeloyl-D-alanyl-D-alanine <=> Undecaprenyl-diphospho-N-acetylmuramoyl-(N-acetylglucosamine)-L-alanyl-D-glutamyl-meso-2,6-diaminopimeloyl-D-alanyl-D-alanine. Undecaprenyl-diphospho-N-acetylmuramoyl-L-alanyl-D-glutamyl-meso-2,6-diaminopimeloyl-D-alanyl-D-alanine + UDP-N-acetyl-alpha-D-glucosamine <=> Undecaprenyl-diphospho-N-acetylmuramoyl-(N-acetylglucosamine)-L-alanyl-D-glutamyl-meso-2,6-diaminopimeloyl-D-alanyl-D-alanine + UDP (R05032, EC 2.4.1.227). Catalysed by UDP-N-acetylglucosamine--N-acetylmuramyl-(pentapeptide) pyrophosphoryl-undecaprenol N-acetylglucosamine transferase: murG (LOH54_02165).
* 3-Indoleacetonitrile <=> Indole-3-acetate. 3-Indoleacetonitrile + 2 H2O <=> Indole-3-acetate + Ammonia (R03093, EC 3.5.5.1). Catalysed by nitrilase: LOH54_08825, LOH54_10725.
* Nicotinate D-ribonucleotide <=> Nicotinate D-ribonucleoside. Nicotinate D-ribonucleotide + H2O <=> Nicotinate D-ribonucleoside + Orthophosphate (R03346, EC 3.1.3.5). Catalysed by 5'-nucleotidase: LOH54_07380; 5'/3'-nucleotidase: surE.
* NAD+ <=> NADP+. ATP + NAD+ <=> ADP + NADP+ (R00104, EC 2.7.1.23). Catalysed by NAD+ kinase: LOH54_06495.
* NAD+ <=> Nicotinamide. NAD+ + Histone N6-acetyl-L-lysine + H2O <=> Nicotinamide + Histone-L-lysine + O-Acetyl-ADP-ribose + H+ (R10633, EC 2.3.1.286). Catalysed by NAD-dependent protein deacetylase/lipoamidase: LOH54_10740.
* NAD+ <=> Nicotinamide. NAD+ + Protein N6-acetyl-L-lysine + H2O <=> Nicotinamide + Protein lysine + O-Acetyl-ADP-ribose + H+ (R10634, EC 2.3.1.286). Catalysed by NAD-dependent protein deacetylase/lipoamidase: LOH54_10740.
* dGDP <=> dGTP. dGTP + Pyruvate <=> dGDP + Phosphoenolpyruvate (R01858, EC 2.7.1.40). Catalysed by pyruvate kinase: pyk, LOH54_09045.
* dGDP <=> dGMP. ATP + dGMP <=> ADP + dGDP (R02090, EC 2.7.4.8). Catalysed by guanylate kinase: gmk.
* 2-(alpha-D-Mannosyl)-3-phosphoglycerate <=> 2-O-(alpha-D-Mannosyl)-D-glycerate. 2-(alpha-D-Mannosyl)-3-phosphoglycerate + H2O <=> 2-O-(alpha-D-Mannosyl)-D-glycerate + Orthophosphate (R05790, EC 3.1.3.70). Catalysed by mannosyl-3-phosphoglycerate phosphatase: LOH54_07985.
* L-Alanine <=> Pyruvate. L-Alanine + NAD+ + H2O <=> Pyruvate + Ammonia + NADH + H+ (R00396, EC 1.4.1.1). Catalysed by alanine dehydrogenase: ald (LOH54_08010).
* L-Alanine <=> D-Alanine (R00401, EC 5.1.1.1). Catalysed by alanine racemase: LOH54_03190.
* L-Arginine <=> D-Arginine (R00567, EC 5.1.1.10). Catalysed by amino-acid racemase: LOH54_04285.
* Indole <=> L-Tryptophan. L-Serine + Indole <=> L-Tryptophan + H2O (R00674, EC 4.2.1.20). Catalysed by tryptophan synthase alpha chain: trpA; tryptophan synthase beta chain: trpB.
* O-Phospho-L-serine <=> L-Cysteine. O-Phospho-L-serine + Hydrogen sulfide <=> L-Cysteine + Orthophosphate (R07274, EC 2.5.1.47). Catalysed by cysteine synthase: cysK.
* Thymine <=> Thymidine. Thymidine + Orthophosphate <=> Thymine + 2-Deoxy-D-ribose 1-phosphate (R01570, EC 2.4.2.2). Catalysed by purine/pyrimidine-nucleoside phosphorylase: LOH54_08410.
* dTTP <=> dTMP. dTTP + H2O <=> dTMP + Diphosphate (R11323, EC 3.6.1.-). Catalysed by nucleoside triphosphate pyrophosphatase: maf.
* Thymidine <=> dTMP. dTMP + H2O <=> Thymidine + Orthophosphate (R01569, EC 3.1.3.5). Catalysed by 5'-nucleotidase: LOH54_07380; 5'/3'-nucleotidase: surE.
* 7,8-Diaminononanoate <=> 8-Amino-7-(carboxyamino)nonanoate. 7,8-Diaminononanoate + CO2 <=> 8-Amino-7-(carboxyamino)nonanoate (R12933, EC 6.3.3.3). Catalysed by dethiobiotin synthetase: bioD.
* Biotin <=> Biotinyl-5'-AMP. ATP + Biotin <=> Diphosphate + Biotinyl-5'-AMP (R01074, EC 6.3.4.15). Catalysed by BirA family transcriptional regulator, biotin operon repressor / biotin---[acetyl-CoA-carboxylase] ligase: LOH54_04090.
* Biotinyl-5'-AMP <=> Holo-[carboxylase]. Biotinyl-5'-AMP + Apo-[carboxylase] <=> AMP + Holo-[carboxylase] (R05145, EC 6.3.4.15). Catalysed by BirA family transcriptional regulator, biotin operon repressor / biotin---[acetyl-CoA-carboxylase] ligase: LOH54_04090.
* Urea <=> Urea-1-carboxylate. ATP + Urea + HCO3- <=> ADP + Orthophosphate + Urea-1-carboxylate (R00774, EC 6.3.4.6). Catalysed by urea/guanidine carboxylase: uca (LOH54_06130).
* Urea-1-carboxylate <=> CO2. Urea-1-carboxylate + H2O <=> 2 CO2 + 2 Ammonia (R00005, EC 3.5.1.54). Catalysed by allophanate hydrolase: atzF (LOH54_06145).
* HCO3- <=> CO2. HCO3- + H+ <=> CO2 + H2O (R10092, EC 4.2.1.1). Catalysed by carbonic anhydrase: LOH54_03865; carbonic anhydrase: LOH54_00980; carbonic anhydrase: LOH54_02360.
* Maltose <=> D-Glucose. Amylose + n D-Glucose <=> n Maltose (R05196, EC 2.4.1.25). Catalysed by 4-alpha-glucanotransferase: malQ.
* Reduced FMN <=> Prenylated FMNH2. Dimethylallyl phosphate + Reduced FMN <=> Prenylated FMNH2 + Orthophosphate (R11225, EC 2.5.1.129). Catalysed by flavin prenyltransferase: LOH54_05210.
* Molybdoenzyme molybdenum cofactor <=> Guanylyl molybdenum cofactor. Molybdoenzyme molybdenum cofactor + GTP <=> Guanylyl molybdenum cofactor + Diphosphate (R11581, EC 2.7.7.77). Catalysed by molybdenum cofactor guanylyltransferase: mobA (LOH54_12495).
* Molybdoenzyme molybdenum cofactor <=> Cytidylyl molybdenum cofactor. Molybdoenzyme molybdenum cofactor + CTP <=> Cytidylyl molybdenum cofactor + Diphosphate (R11582, EC 2.7.7.76). Catalysed by molybdenum cofactor cytidylyltransferase: LOH54_11670.
* Propanoate <=> Propanoyl-CoA. ATP + Propanoate + CoA <=> AMP + Diphosphate + Propanoyl-CoA (R00925, EC 6.2.1.1). Catalysed by acetyl-CoA synthetase: acs.
* Propanoate <=> Propanoyl phosphate. ATP + Propanoate <=> ADP + Propanoyl phosphate (R01353, EC 2.7.2.1). Catalysed by acetate kinase: LOH54_00680.
* D-Tagatose 6-phosphate <=> D-Tagatose 1,6-bisphosphate. D-Tagatose 6-phosphate + ATP <=> D-Tagatose 1,6-bisphosphate + ADP (R03236, EC 2.7.1.11). Catalysed by 6-phosphofructokinase 1: LOH54_10450.
* D-Tagatose 6-phosphate <=> D-Tagatose 1,6-bisphosphate. CTP + D-Tagatose 6-phosphate <=> CDP + D-Tagatose 1,6-bisphosphate (R03237, EC 2.7.1.11). Catalysed by 6-phosphofructokinase 1: LOH54_10450.
* D-Tagatose 6-phosphate <=> D-Tagatose 1,6-bisphosphate. UTP + D-Tagatose 6-phosphate <=> UDP + D-Tagatose 1,6-bisphosphate (R03238, EC 2.7.1.11). Catalysed by 6-phosphofructokinase 1: LOH54_10450.
* D-Tagatose 6-phosphate <=> D-Tagatose 1,6-bisphosphate. ITP + D-Tagatose 6-phosphate <=> IDP + D-Tagatose 1,6-bisphosphate (R03239, EC 2.7.1.11). Catalysed by 6-phosphofructokinase 1: LOH54_10450.
* myo-Inositol 4-phosphate <=> myo-Inositol. myo-Inositol 4-phosphate + H2O <=> myo-Inositol + Orthophosphate (R01186, EC 3.1.3.25). Catalysed by myo-inositol-1(or 4)-monophosphatase: LOH54_00160.
* Agmatine <=> N-Carbamoylputrescine. Agmatine + H2O <=> N-Carbamoylputrescine + Ammonia (R01416, EC 3.5.3.12). Catalysed by agmatine deiminase: LOH54_03185.
* N-Carbamoylputrescine <=> Putrescine. N-Carbamoylputrescine + H2O <=> Putrescine + CO2 + Ammonia (R01152, EC 3.5.1.53). Catalysed by N-carbamoylputrescine amidase: aguB (LOH54_11455).
* Agmatine <=> N1-[(S)-3-amino-3-carboxypropyl]agmatine. N1-[(S)-3-amino-3-carboxypropyl]agmatine + NADP+ + H2O <=> Agmatine + L-Aspartate 4-semialdehyde + NADPH + H+ (R13291, EC 1.5.1.55). Catalysed by carboxyaminopropylagmatine dehydrogenase: LOH54_06055.
* N1-[(S)-3-amino-3-carboxypropyl]agmatine <=> N1-(3-Aminopropyl)agmatine. N1-[(S)-3-amino-3-carboxypropyl]agmatine <=> N1-(3-Aminopropyl)agmatine + CO2 (R13284, EC 4.1.1.127). Catalysed by carboxyaminopropylagmatine decarboxylase: nspC (LOH54_06065).
* L-Glutamate 5-semialdehyde <=> L-Glutamate. L-Glutamate 5-semialdehyde + NAD+ + H2O <=> L-Glutamate + NADH + H+ (R00245, EC 1.2.1.88). Catalysed by RHH-type transcriptional regulator, proline utilization regulon repressor / proline dehydrogenase / delta 1-pyrroline-5-carboxylate dehydrogenase: LOH54_02275.
* 3'-Phosphoadenylyl sulfate <=> Adenylyl sulfate. 3'-Phosphoadenylyl sulfate + H2O <=> Adenylyl sulfate + Orthophosphate (R00508, EC 3.1.3.7). Catalysed by 3'(2'), 5'-bisphosphate nucleotidase: cysQ (LOH54_11540); bifunctional oligoribonuclease and PAP phosphatase NrnA: LOH54_09740.
* sn-Glycerol 3-phosphate <=> Glycerone phosphate. sn-Glycerol 3-phosphate + NAD+ <=> Glycerone phosphate + NADH + H+ (R00842, EC 1.1.1.94). Catalysed by glycerol-3-phosphate dehydrogenase (NAD(P)+): LOH54_04610.
* sn-Glycerol 3-phosphate <=> Glycerone phosphate. sn-Glycerol 3-phosphate + NADP+ <=> Glycerone phosphate + NADPH + H+ (R00844, EC 1.1.1.94). Catalysed by glycerol-3-phosphate dehydrogenase (NAD(P)+): LOH54_04610.
* sn-Glycerol 3-phosphate <=> 1-Acyl-sn-glycerol 3-phosphate. Acyl phosphate + sn-Glycerol 3-phosphate <=> 1-Acyl-sn-glycerol 3-phosphate + Orthophosphate (R12241, EC 2.3.1.275). Catalysed by acyl phosphate:glycerol-3-phosphate acyltransferase: plsY (LOH54_09755).
* 1-Organyl-2-lyso-sn-glycero-3-phosphocholine <=> 1-Radyl-2-acyl-sn-glycero-3-phosphocholine. 1-Radyl-2-acyl-sn-glycero-3-phosphocholine + H2O <=> 1-Organyl-2-lyso-sn-glycero-3-phosphocholine + Carboxylate (R07387, EC 3.1.1.4). Catalysed by phospholipase A1/A2: LOH54_02020.
* 1,2-Diacyl-sn-glycerol <=> Phosphatidate. ATP + 1,2-Diacyl-sn-glycerol <=> ADP + Phosphatidate (R02240, EC 2.7.1.107). Catalysed by diacylglycerol kinase (ATP): LOH54_01595, LOH54_05990.
* CDP-diacylglycerol <=> Phosphatidylglycerophosphate. CDP-diacylglycerol + sn-Glycerol 3-phosphate <=> CMP + Phosphatidylglycerophosphate (R01801, EC 2.7.8.5). Catalysed by CDP-diacylglycerol---glycerol-3-phosphate 3-phosphatidyltransferase: LOH54_00580, pgsA (LOH54_04365).
* Phosphatidylglycerophosphate <=> Phosphatidylglycerol. Phosphatidylglycerophosphate + H2O <=> Phosphatidylglycerol + Orthophosphate (R02029, EC 3.1.3.27). Catalysed by phosphatidylglycerophosphatase A: LOH54_10055.
* D-Glucose 6-phosphate <=> D-Glucose. ATP + D-Glucose <=> ADP + D-Glucose 6-phosphate (R00299, EC 2.7.1.2). Catalysed by glucokinase: glk.
* D-Glucose 6-phosphate <=> D-Fructose 6-phosphate (R00771, EC 5.3.1.9). Catalysed by glucose-6-phosphate isomerase: LOH54_06915.
* Cys-Gly <=> Glycine + L-Cysteine. Cys-Gly + H2O <=> L-Cysteine + Glycine (R00899, EC 3.4.11.1, 3.4.11.2). Catalysed by leucyl aminopeptidase: LOH54_06315; aminopeptidase N: pepN (LOH54_10210).
* R-S-Cysteinylglycine <=> S-Substituted L-cysteine. R-S-Cysteinylglycine + H2O <=> S-Substituted L-cysteine + Glycine (R04951, EC 3.4.11.1, 3.4.11.2). Catalysed by leucyl aminopeptidase: LOH54_06315; aminopeptidase N: pepN.
* Glutathione disulfide <=> Glutathione. Hydrogen peroxide + 2 Glutathione <=> Glutathione disulfide + 2 H2O (R00274, EC 1.11.1.9). Catalysed by glutathione peroxidase: LOH54_03590.
* L-Fuculose 1-phosphate <=> Glycerone phosphate. L-Fuculose 1-phosphate <=> Glycerone phosphate + (S)-Lactaldehyde (R02262, EC 4.1.2.17). Catalysed by L-fuculose-phosphate aldolase: LOH54_04725.
* Nitroalkane <=> Nitrite. Ethylnitronate + Oxygen + Reduced FMN <=> Acetaldehyde + Nitrite + FMN + H2O (R00025, EC 1.13.12.16). Catalysed by nitronate monooxygenase: LOH54_10415.
* 4-Hydroxy-2-oxoglutarate <=> Glyoxylate. 4-Hydroxy-2-oxoglutarate <=> Pyruvate + Glyoxylate (R00470, EC 4.1.3.42). Catalysed by 2-dehydro-3-deoxyphosphogluconate aldolase / (4S)-4-hydroxy-2-oxoglutarate aldolase: eda.
* L-Asparagine <=> L-Aspartate. L-Asparagine + H2O <=> L-Aspartate + Ammonia (R00485, EC 3.5.1.1). Catalysed by L-asparaginase: LOH54_02880.
* Nitrile <=> Ammonia. Nitrile + 2 H2O <=> Carboxylate + Ammonia (R00540, EC 3.5.5.1). Catalysed by nitrilase: LOH54_08825, LOH54_10725.
* L-Asparagine <=> L-Aspartate. ATP + L-Aspartate + L-Glutamine + H2O <=> AMP + Diphosphate + L-Asparagine + L-Glutamate (R00578, EC 6.3.5.4). Catalysed by asparagine synthase (glutamine-hydrolysing): asnB (LOH54_12290).
* ITP <=> IMP. ITP + H2O <=> IMP + Diphosphate (R00720, EC 3.6.1.66). Catalysed by XTP/dITP diphosphohydrolase: rdgB.
* ITP <=> IDP. ATP + IDP <=> ADP + ITP (R00722, EC 2.7.4.6). Catalysed by nucleoside-diphosphate kinase: ndk.
* Ethanol <=> Acetaldehyde. Ethanol + NADP+ <=> Acetaldehyde + NADPH + H+ (R00746, EC 1.1.1.2). Catalysed by alcohol dehydrogenase (NADP+): LOH54_02780.
* O-Acetyl-L-homoserine <=> L-Homocysteine. O-Acetyl-L-homoserine + Hydrogen sulfide <=> L-Homocysteine + Acetate (R01287, EC 2.5.1.49). Catalysed by O-acetylhomoserine (thiol)-lyase: LOH54_08840, LOH54_11035.
* Acyl-[acyl-carrier protein] <=> trans-2,3-Dehydroacyl-[acyl-carrier protein]. Acyl-[acyl-carrier protein] + NADP+ <=> trans-2,3-Dehydroacyl-[acyl-carrier protein] + NADPH + H+ (R01404, EC 1.3.1.10). Catalysed by enoyl-[acyl-carrier protein] reductase I: fabI.
* Deoxycytidine <=> dCMP. dCMP + H2O <=> Deoxycytidine + Orthophosphate (R01664, EC 3.1.3.5). Catalysed by 5'-nucleotidase: LOH54_07380; 5'/3'-nucleotidase: surE.
* (R)-S-Lactoylglutathione <=> (R)-Lactate. (R)-S-Lactoylglutathione + H2O <=> Glutathione + (R)-Lactate (R01736, EC 3.1.2.6). Catalysed by hydroxyacylglutathione hydrolase: LOH54_07335.
* O-Acetyl-L-homoserine <=> L-Homoserine. Acetyl-CoA + L-Homoserine <=> CoA + O-Acetyl-L-homoserine (R01776, EC 2.3.1.31). Catalysed by homoserine O-acetyltransferase/O-succinyltransferase: LOH54_08835.
* O-Acetyl-L-homoserine <=> L-Homocysteine. O-Acetyl-L-homoserine + Thiosulfate + Thioredoxin + H+ <=> L-Homocysteine + Sulfite + Thioredoxin disulfide + Acetate (R02026). Catalysed by O-acetylhomoserine (thiol)-lyase: LOH54_08840, LOH54_11035.
* Arachidonate <=> Phosphatidylcholine. Phosphatidylcholine + H2O <=> 1-Acyl-sn-glycero-3-phosphocholine + Arachidonate (R01317, EC 3.1.1.4). Catalysed by phospholipase A1/A2: LOH54_02020.
* Nicotinamide-beta-riboside <=> Nicotinamide D-ribonucleotide. Nicotinamide D-ribonucleotide + H2O <=> Nicotinamide-beta-riboside + Orthophosphate (R02323, EC 3.1.3.5). Catalysed by 5'-nucleotidase: LOH54_07380; 5'/3'-nucleotidase: surE.
* Nicotinamide D-ribonucleotide <=> NAD+. ATP + Nicotinamide D-ribonucleotide <=> Diphosphate + NAD+ (R00137, EC 2.7.7.18). Catalysed by nicotinate-nucleotide adenylyltransferase: nadD.
* Deoxyuridine <=> dUMP. dUMP + H2O <=> Deoxyuridine + Orthophosphate (R02102, EC 3.1.3.5). Catalysed by 5'-nucleotidase: LOH54_07380; 5'/3'-nucleotidase: surE.
* beta-D-Fructose 6-phosphate <=> alpha-D-Glucose 6-phosphate. alpha-D-Glucose 6-phosphate <=> beta-D-Fructose 6-phosphate (R02740, EC 5.3.1.9). Catalysed by glucose-6-phosphate isomerase: LOH54_06915.
* 3-Oxoacyl-[acyl-carrier protein] <=> (3R)-3-Hydroxyacyl-[acyl-carrier protein]. (3R)-3-Hydroxyacyl-[acyl-carrier protein] + NADP+ <=> 3-Oxoacyl-[acyl-carrier protein] + NADPH + H+ (R02767, EC 1.1.1.100). Catalysed by 3-oxoacyl-[acyl-carrier protein] reductase: fabG, LOH54_02750.
* (3R)-3-Hydroxyacyl-[acyl-carrier protein] <=> trans-2,3-Dehydroacyl-[acyl-carrier protein]. (3R)-3-Hydroxyacyl-[acyl-carrier protein] <=> trans-2,3-Dehydroacyl-[acyl-carrier protein] + H2O (R10208, EC 4.2.1.59). Catalysed by 3-hydroxyacyl-[acyl-carrier-protein] dehydratase: fabZ.
* UDP-N-acetylmuramoyl-L-alanine <=> UDP-N-acetylmuramoyl-L-alanyl-D-glutamate. ATP + UDP-N-acetylmuramoyl-L-alanine + D-Glutamate <=> ADP + Orthophosphate + UDP-N-acetylmuramoyl-L-alanyl-D-glutamate (R02783, EC 6.3.2.9). Catalysed by UDP-N-acetylmuramoylalanine--D-glutamate ligase: murD (LOH54_02285).
* UDP-N-acetylmuramoyl-L-alanyl-gamma-D-glutamyl-L-lysine <=> UDPMurNAc(oyl-L-Ala-D-gamma-Glu-L-Lys-D-Ala-D-Ala). ATP + UDP-N-acetylmuramoyl-L-alanyl-gamma-D-glutamyl-L-lysine + D-Alanyl-D-alanine <=> ADP + Orthophosphate + UDPMurNAc(oyl-L-Ala-D-gamma-Glu-L-Lys-D-Ala-D-Ala) (R04573, EC 6.3.2.10). Catalysed by UDP-N-acetylmuramoyl-tripeptide--D-alanyl-D-alanine ligase: LOH54_04435.
* UDPMurNAc(oyl-L-Ala-D-gamma-Glu-L-Lys-D-Ala-D-Ala) <=> MurAc(oyl-L-Ala-D-gamma-Glu-L-Lys-D-Ala-D-Ala)-diphospho-undecaprenol. UDPMurNAc(oyl-L-Ala-D-gamma-Glu-L-Lys-D-Ala-D-Ala) + di-trans,poly-cis-Undecaprenyl phosphate <=> UMP + MurAc(oyl-L-Ala-D-gamma-Glu-L-Lys-D-Ala-D-Ala)-diphospho-undecaprenol (R05629, EC 2.7.8.13). Catalysed by phospho-N-acetylmuramoyl-pentapeptide-transferase: mraY.
* MurAc(oyl-L-Ala-D-gamma-Glu-L-Lys-D-Ala-D-Ala)-diphospho-undecaprenol <=> Undecaprenyl-diphospho-N-acetylmuramoyl-(N-acetylglucosamine)-L-alanyl-gamma-D-glutamyl-L-lysyl-D-alanyl-D-alanine. MurAc(oyl-L-Ala-D-gamma-Glu-L-Lys-D-Ala-D-Ala)-diphospho-undecaprenol + UDP-N-acetyl-alpha-D-glucosamine <=> Undecaprenyl-diphospho-N-acetylmuramoyl-(N-acetylglucosamine)-L-alanyl-gamma-D-glutamyl-L-lysyl-D-alanyl-D-alanine + UDP (R05662, EC 2.4.1.227). Catalysed by UDP-N-acetylglucosamine--N-acetylmuramyl-(pentapeptide) pyrophosphoryl-undecaprenol N-acetylglucosamine transferase: murG.
* XTP <=> Xanthosine 5'-phosphate. XTP + H2O <=> Xanthosine 5'-phosphate + Diphosphate (R02720, EC 3.6.1.66). Catalysed by XTP/dITP diphosphohydrolase: rdgB.
* Pantetheine <=> Pantetheine 4'-phosphate. ATP + Pantetheine <=> ADP + Pantetheine 4'-phosphate (R02971, EC 2.7.1.33). Catalysed by type III pantothenate kinase: LOH54_05055.
* UDP-N-acetylmuramoyl-L-alanine <=> UDP-N-acetylmuramate. ATP + UDP-N-acetylmuramate + L-Alanine <=> ADP + Orthophosphate + UDP-N-acetylmuramoyl-L-alanine (R03193, EC 6.3.2.8). Catalysed by UDP-N-acetylmuramate--alanine ligase: murC (LOH54_04515).
* 2-Carboxy-2,5-dihydro-5-oxofuran-2-acetate <=> 2-Oxo-2,3-dihydrofuran-5-acetate. 2-Carboxy-2,5-dihydro-5-oxofuran-2-acetate <=> 2-Oxo-2,3-dihydrofuran-5-acetate + CO2 (R03470, EC 4.1.1.44). Catalysed by 4-carboxymuconolactone decarboxylase: LOH54_03650.
* 2',3'-Cyclic AMP <=> 3'-AMP. 2',3'-Cyclic AMP + H2O <=> 3'-AMP (R03537, EC 3.1.4.16). Catalysed by 2',3'-cyclic-nucleotide 2'-phosphodiesterase: LOH54_02710.
* 3'-AMP <=> Adenosine. 3'-AMP + H2O <=> Adenosine + Orthophosphate (R01562, EC 3.1.3.6). Catalysed by 5'/3'-nucleotidase: surE.
* 2',3'-Cyclic UMP <=> 3'-UMP. 2',3'-Cyclic UMP + H2O <=> 3'-UMP (R03538, EC 3.1.4.16). Catalysed by 2',3'-cyclic-nucleotide 2'-phosphodiesterase: LOH54_02710.
* 3'-UMP <=> Uridine. 3'-UMP + H2O <=> Uridine + Orthophosphate (R01877, EC 3.1.3.6). Catalysed by 5'/3'-nucleotidase: surE.
* Cyanate <=> Carbamate. Cyanate + H+ + HCO3- <=> CO2 + Carbamate (R03546, EC 4.2.1.104). Catalysed by cyanate lyase: cynS (LOH54_03725).
* Carbamate <=> Carbamoyl phosphate. ATP + Carbamate <=> ADP + Carbamoyl phosphate (R01395, EC 6.3.5.5). Catalysed by carbamoyl-phosphate synthase large subunit: carB; carbamoyl-phosphate synthase small subunit: carA.
* D-Allose 6-phosphate <=> D-Allulose 6-phosphate (R09030, EC 5.3.1.6). Catalysed by ribose 5-phosphate isomerase B: rpiB.
* Hydrogen selenide <=> Selenophosphoric acid. ATP + Hydrogen selenide + H2O <=> AMP + Selenophosphoric acid + Orthophosphate (R03595, EC 2.7.9.3). Catalysed by selenide, water dikinase: selD (LOH54_00140).
* Linoleate <=> Phosphatidylcholine. Phosphatidylcholine + H2O <=> 1-Acyl-sn-glycero-3-phosphocholine + Linoleate (R07064, EC 3.1.1.4). Catalysed by phospholipase A1/A2: LOH54_02020.
* Glutaminyl-tRNA <=> L-Glutamyl-tRNA(Gln). Glutaminyl-tRNA + L-Glutamate + Orthophosphate + ADP <=> L-Glutamyl-tRNA(Gln) + L-Glutamine + ATP + H2O (R03905, EC 6.3.5.7). Catalysed by aspartyl-tRNA(Asn)/glutamyl-tRNA(Gln) amidotransferase subunit A: gatA (LOH54_08850); aspartyl-tRNA(Asn)/glutamyl-tRNA(Gln) amidotransferase subunit B: gatB (LOH54_04595); aspartyl-tRNA(Asn)/glutamyl-tRNA(Gln) amidotransferase subunit C: gatC (LOH54_06955).
* 2',3'-Cyclic CMP <=> 3'-CMP. 2',3'-Cyclic CMP + H2O <=> 3'-CMP (R03929, EC 3.1.4.16). Catalysed by 2',3'-cyclic-nucleotide 2'-phosphodiesterase: LOH54_02710.
* 3'-CMP <=> Cytidine. 3'-CMP + H2O <=> Cytidine + Orthophosphate (R02370, EC 3.1.3.6). Catalysed by 5'/3'-nucleotidase: surE.
* L-Selenocystathionine <=> Selenohomocysteine. L-Selenocystathionine + H2O <=> Selenohomocysteine + Ammonia + Pyruvate (R04941, EC 4.4.1.13). Catalysed by cysteine-S-conjugate beta-lyase: LOH54_10750.
* Selenohomocysteine <=> L-Selenomethionine. Selenohomocysteine + 5-Methyltetrahydropteroyltri-L-glutamate <=> L-Selenomethionine + Tetrahydropteroyltri-L-glutamate (R09365, EC 2.1.1.13, 2.1.1.14). Catalysed by 5-methyltetrahydrofolate--homocysteine methyltransferase: metH; 5-methyltetrahydropteroyltriglutamate--homocysteine methyltransferase: metE.
* L-Selenomethionine <=> Selenomethionyl-tRNA(Met). ATP + L-Selenomethionine + tRNA(Met) <=> AMP + Diphosphate + Selenomethionyl-tRNA(Met) (R04773, EC 6.1.1.10). Catalysed by methionyl-tRNA synthetase: metG (LOH54_06620).
* 2',3'-Cyclic GMP <=> Guanosine 3'-phosphate. 2',3'-Cyclic GMP + H2O <=> Guanosine 3'-phosphate (R05135, EC 3.1.4.16). Catalysed by 2',3'-cyclic-nucleotide 2'-phosphodiesterase: LOH54_02710.
* Guanosine 3'-phosphate <=> Guanosine. Guanosine 3'-phosphate + H2O <=> Guanosine + Orthophosphate (R02148, EC 3.1.3.6). Catalysed by 5'/3'-nucleotidase: surE.
* 1-(1-Alkenyl)-sn-glycero-3-phosphoethanolamine <=> O-1-Alk-1-enyl-2-acyl-sn-glycero-3-phosphoethanolamine. O-1-Alk-1-enyl-2-acyl-sn-glycero-3-phosphoethanolamine + H2O <=> 1-(1-Alkenyl)-sn-glycero-3-phosphoethanolamine + Carboxylate (R07379, EC 3.1.1.4). Catalysed by phospholipase A1/A2: LOH54_02020.
* L-Allothreonine <=> L-2-Amino-3-oxobutanoic acid. L-Allothreonine + NADP+ <=> L-2-Amino-3-oxobutanoic acid + NADPH + H+ (R10851, EC 1.1.1.381). Catalysed by 3-hydroxy acid dehydrogenase / malonic semialdehyde reductase: LOH54_08230.
* (S)-2-Aminobutanoate <=> 2-Oxobutanoate. (S)-2-Aminobutanoate + 2-Oxoglutarate <=> 2-Oxobutanoate + L-Glutamate (R10991, EC 2.6.1.42). Catalysed by branched-chain amino acid aminotransferase: LOH54_11690.
* H. pylori KDO2-lipid IVA <=> Stearoyl-KDO2-lipid IVA. Octadecanoyl-[acyl-carrier protein] + H. pylori KDO2-lipid IVA <=> Stearoyl-KDO2-lipid IVA + Acyl-carrier protein (R12193, EC 2.3.1.-). Catalysed by Kdo2-lipid IVA lauroyltransferase/acyltransferase: LOH54_10280.
* Acyl-[acyl-carrier protein] <=> Acyl phosphate. Acyl-[acyl-carrier protein] + Orthophosphate <=> Acyl phosphate + Acyl-carrier protein (R12240, EC 2.3.1.274). Catalysed by phosphate acyltransferase: plsX (LOH54_03315).
* Acyl-[acyl-carrier protein] + Malonyl-[acyl-carrier protein] <=> 3-Oxoacyl-[acyl-carrier protein] + CO2 + Acyl-carrier protein (R02768, EC 2.3.1.179). Catalysed by 3-oxoacyl-[acyl-carrier-protein] synthase II: LOH54_02310, fabF.

## Other genes on the map
* ccoN (LOH54_00920): (GenBank) cytochrome-c oxidase, cbb3-type subunit I [K00404; EC 7.1.1.9]
* ccoO (LOH54_00925): cytochrome c oxidase cbb3-type subunit II [K00405]
* LOH54_08560: c-type cytochrome [K00406]
* petA (LOH54_01975): (GenBank) ubiquinol-cytochrome c reductase iron-sulfur subunit [K00411; EC 7.1.1.8]
* LOH54_01985: c-type cytochrome [K00413]
* LOH54_11315: HAD-IC family P-type ATPase [K01535; EC 7.1.2.1]
* atpA (LOH54_04120): (GenBank) F0F1 ATP synthase subunit alpha [K02111; EC 7.1.2.2, 7.2.2.1]
* atpD (LOH54_04130): (GenBank) F0F1 ATP synthase subunit beta [K02112; EC 7.1.2.2, 7.2.2.1]
* LOH54_04125: F0F1 ATP synthase subunit gamma [K02115]
* LOH54_01825: cbb3-type cytochrome c oxidase subunit I [K02274; EC 7.1.1.9]
* coxB (LOH54_01810): (GenBank) cytochrome c oxidase subunit II [K02275; EC 7.1.1.9]
* LOH54_01820: cytochrome c oxidase subunit 3 [K02276; EC 7.1.1.9]
* LOH54_01815: cytochrome C oxidase subunit IV family protein [K02277; EC 7.1.1.9]
* waaC (LOH54_10275): (GenBank) lipopolysaccharide heptosyltransferase I [K02841; EC 2.4.99.23]
* waaF (LOH54_11260): (GenBank) lipopolysaccharide heptosyltransferase II [K02843; EC 2.4.99.24]
* LOH54_02150: penicillin-binding protein 2 [K03587; EC 3.4.16.4]
* LOH54_05265: FAD-dependent oxidoreductase [K03885; EC 1.6.5.9]
* LOH54_09350: NAD(P)/FAD-dependent oxidoreductase [K03885; EC 1.6.5.9]
* LOH54_02210: PBP1A family penicillin-binding protein [K05366; EC 2.4.99.28, 3.4.16.4]
* mrdA (LOH54_06555): (GenBank) penicillin-binding protein 2 [K05515; EC 3.4.16.4]

## Modules complete in this genome
* Valine/isoleucine biosynthesis, pyruvate => valine / 2-oxobutanoate => isoleucine (M00019)
* Cysteine biosynthesis, serine => cysteine (M00021)
* Shikimate pathway, phosphoenolpyruvate + erythrose-4P => chorismate (M00022)
* Tryptophan biosynthesis, chorismate => tryptophan (M00023)
* Histidine biosynthesis, PRPP => histidine (M00026)
* Ornithine biosynthesis, glutamate => ornithine (M00028)
* Adenine ribonucleotide biosynthesis, IMP => ADP,ATP (M00049)
* Guanine ribonucleotide biosynthesis, IMP => GDP,GTP (M00050)
* Pyrimidine ribonucleotide biosynthesis, UMP => UDP/UTP,CDP/CTP (M00052)
* Cytochrome c oxidase, cbb3-type (M00156)
* Deoxyribonucleotide biosynthesis, ADP/GDP/CDP/UDP => dATP/dGTP/dCTP/dUTP (M00053)
* beta-Oxidation, acyl-CoA synthesis (M00086)
* CMP-KDO biosynthesis, ribulose-5P => CMP-KDO (M00063)
* ADP-LDmanHep biosynthesis, sedoheptulose-7P => ADP-LDmanHep (M00064)
* Citrate cycle, first carbon oxidation, oxaloacetate => 2-oxoglutarate (M00010)
* Citrate cycle, second carbon oxidation, 2-oxoglutarate => oxaloacetate (M00011)
* Glycolysis, core module involving three-carbon compounds (M00002)
* Gluconeogenesis, oxaloacetate => fructose-6P (M00003)
* PRPP biosynthesis, ribose-5P => PRPP (M00005)
* Glycolysis (Embden-Meyerhof pathway), glucose => pyruvate (M00001)
* NAD biosynthesis, aspartate => quinolinate => NAD (M00115)
* Pentose phosphate pathway, non-oxidative phase, fructose-6P => ribose-5P (M00007)
* Entner-Doudoroff pathway, glucose-6P => glyceraldehyde-3P + pyruvate (M00008)
* Proline biosynthesis, glutamate => proline (M00015)
* Lysine biosynthesis, succinyl-DAP pathway, aspartate => lysine (M00016)
* Threonine biosynthesis, aspartate => homoserine => threonine (M00018)
* Coenzyme A biosynthesis, pantothenate => CoA (M00120)
* Heme biosynthesis, plants and bacteria, glutamate => heme (M00121)
* Biotin biosynthesis, pimeloyl-ACP/CoA => biotin (M00123)
* Reductive citrate cycle (Arnon-Buchanan cycle) (M00173)
* Assimilatory sulfate reduction, sulfate => H2S (M00176)
* Cytochrome bc1 complex respiratory unit (M00151)
* Cytochrome c oxidase, prokaryotes (M00155)
* UDP-Glc biosynthesis, Glc => UDP-Glc (M00549)
* Assimilatory nitrate reduction, nitrate => ammonia (M00531)
* Isoleucine biosynthesis, threonine => 2-oxobutanoate => isoleucine (M00570)
* F-type ATPase, prokaryotes and chloroplasts (M00157)
* Phosphate acetyltransferase-acetate kinase pathway, acetyl-CoA => acetate (M00579)
* Leucine biosynthesis, 2-oxoisovalerate => 2-oxoisocaproate (M00432)
* Fatty acid biosynthesis, initiation (M00082)
* Fatty acid biosynthesis, elongation (M00083)
* Pyruvate oxidation, pyruvate => acetyl-CoA (M00307)
* Phosphatidylethanolamine (PE) biosynthesis, PA => PS => PE (M00093)
* Nitrogen fixation, nitrogen => ammonia (M00175)
* Arginine biosynthesis, ornithine => arginine (M00844)
* Siroheme biosynthesis, glutamyl-tRNA => siroheme (M00846)
* Molybdenum cofactor biosynthesis, GTP => molybdenum cofactor (M00880)
* Menaquinone biosynthesis, modified futalosine pathway (M00931)
* Proline degradation, proline => glutamate (M00970)
* UDP-GlcNAc biosynthesis, prokaryotes, Fru-6P => UDP-GlcNAc (M00909)
* UDP-MurNAc biosynthesis, Fru-6P => UDP-MurNAc (M00995)
* GDP-L-Fuc biosynthesis, GDP-Man => GDP-L-Fuc (M01016)
* PreQ1 biosynthesis, GTP => 7-Aminomethyl-7-deazaguanine (M00988)
* GDP-Man biosynthesis, Fru-6P => GDP-Man (M01000)
